Glycine, serine, alanine, and threonine metabolism in Bilophila wadsworthia ATCC 49260
Subsystem of EMBL GEMs Bilophila wadsworthia ATCC 49260, a genome-scale metabolic model of Bilophila wadsworthia ATCC 49260. It holds 4 reactions and 3 genes.
The model file names no subsystems; reactions are grouped by the subsystem or pathway that their identifiers have in BiGG, VMH, KEGG or MetaCyc, so a group may be only a fragment of its pathway.

- L-2-Amino-3-oxobutanoate + CoA => Acetyl-CoA + Glycine in the cytosol. Glycine C acetyltransferase  irreversible (EC 2.3.1.37), encoded by WP_029434380.1.
- L-Homoserine + NAD+ <=> L-Aspartate 4-semialdehyde + H+ + NADH in the cytosol. HSDx (EC 1.1.1.3), encoded by WP_029434460.1.
- L-Allo-threonine => Acetaldehyde + Glycine in the cytosol. L-allo-Threonine Aldolase (EC 4.1.2.5), encoded by WP_029435620.1.
- L-Threonine => Acetaldehyde + Glycine in the cytosol. Threonine aldolase (EC 4.1.2.5), encoded by WP_029435620.1.

Genes: WP_029434380.1, WP_029434460.1, WP_029435620.1